Cardiolipin Biosynthesis CL(8:0/17:0/i-19:0/21:0) (SMP0664671)

Organism: Rattus norvegicus
Category: Metabolite Pathway / Metabolic
Propagated by homology from SMP0224161

Summary
Cardiolipin (CL) is an important component of the inner mitochondrial membrane where it constitutes about 20% of the total lipid composition. It is essential for the optimal function of numerous enzymes that are involved in mitochondrial energy metabolism (Wikipedia). Cardiolipin biosynthesis occurs mainly in the mitochondria, but there also exists an alternative synthesis route for CDP-diacylglycerol that takes place in the endoplasmic reticulum. This second route may supplement this pathway. All membrane-localized enzymes are coloured dark green in the image. First, dihydroxyacetone phosphate (or glycerone phosphate) from glycolysis is used by the cytosolic enzyme glycerol-3-phosphate dehydrogenase [NAD(+)] to synthesize sn-glycerol 3-phosphate. Second, the mitochondrial outer membrane enzyme glycerol-3-phosphate acyltransferase esterifies an acyl-group to the sn-1 position of sn-glycerol 3-phosphate to form 1-acyl-sn-glycerol 3-phosphate (lysophosphatidic acid or LPA). Third, the enzyme 1-acyl-sn-glycerol-3-phosphate acyltransferase converts LPA into phosphatidic acid (PA or 1,2-diacyl-sn-glycerol 3-phosphate) by esterifying an acyl-group to the sn-2 position of the glycerol backbone. PA is then transferred to the inner mitochondrial membrane to continue cardiolipin synthesis. Fourth, magnesium-dependent phosphatidate cytidylyltransferase catalyzes the conversion of PA into CDP-diacylglycerol. Fifth, CDP-diacylglycerol--glycerol-3-phosphate 3-phosphatidyltransferase synthesizes phosphatidylglycerophosphate (PGP). Sixth, phosphatidylglycerophosphatase and protein-tyrosine phosphatase dephosphorylates PGP to form phosphatidylglycerol (PG). Last, cardiolipin synthase catalyzes the synthesis of cardiolipin by transferring a phosphatidyl group from a second CDP-diacylglycerol to PG. It requires a divalent metal cation cofactor.

References
PMID 15057822, PMID 22673903, PMID 15489334, PMID 15632090